Tyrosine, Tryptophan, and Phenylalanine Metabolism in Acetoanaerobium sticklandii DSM 519
Subsystem of EMBL GEMs Acetoanaerobium sticklandii DSM 519, a genome-scale metabolic model of Acetoanaerobium sticklandii DSM 519. It holds 22 reactions and 31 genes.
The model file names no subsystems; reactions are grouped by the subsystem or pathway that their identifiers have in BiGG, VMH, KEGG or MetaCyc, so a group may be only a fragment of its pathway.

1. 3-deoxy-D-arabino-heptulosonate 7-phosphate synthetase (DDPA), EC 2.5.1.54
   D-Erythrose 4-phosphate + H2O + Phosphoenolpyruvate → 2-Dehydro-3-deoxy-D-arabino-heptonate 7-phosphate + Phosphate  (cytosol)
   Genes: WP_013360868.1 or WP_013361970.1 or WP_013362202.1

2. 3-dehydroquinate synthase (DHQS), EC 4.2.3.4
   2-Dehydro-3-deoxy-D-arabino-heptonate 7-phosphate → 3-Dehydroquinate + Phosphate  (cytosol)
   Genes: WP_013362587.1

3. 3-dehydroquinate dehydratase, irreversible (DHQTi), EC 4.2.1.10
   3-Dehydroquinate → 3-Dehydroshikimate + H2O  (cytosol)
   Genes: WP_013361808.1

4. Shikimate dehydrogenase (SHK3Dr), EC 1.1.1.282
   3-Dehydroshikimate + H+ + NADPH ⇌ NADP+ + Shikimate  (cytosol)
   Genes: WP_013362584.1

5. Shikimate kinase (SHKK), EC 2.7.1.71
   ATP + Shikimate → ADP + H+ + Shikimate 5-phosphate  (cytosol)
   Genes: WP_013361807.1

6. 3-phosphoshikimate 1-carboxyvinyltransferase (PSCVT), EC 2.5.1.19
   Phosphoenolpyruvate + Shikimate 5-phosphate ⇌ 5-O-(1-Carboxyvinyl)-3-phosphoshikimate + Phosphate  (cytosol)
   Genes: WP_081455154.1

7. Chorismate synthase (CHORS), EC 4.2.3.5
   5-O-(1-Carboxyvinyl)-3-phosphoshikimate → Chorismate + Phosphate  (cytosol)
   Genes: WP_013362585.1

8. Anthranilate synthase (ANS), EC 4.1.3.27
   Chorismate + L-Glutamine → Anthranilate + L-Glutamate + H+ + Pyruvate  (cytosol)
   Genes: WP_013362207.1 or WP_041487118.1 or WP_041487457.1 or (WP_013362206.1 and WP_013362207.1) or (WP_013362207.1 and WP_041487457.1)

9. Anthranilate phosphoribosyltransferase (ANPRT), EC 2.4.2.18
   Anthranilate + 5-Phospho-alpha-D-ribose 1-diphosphate → Diphosphate + N-(5-Phospho-D-ribosyl)anthranilate  (cytosol)
   Genes: WP_013362205.1 or WP_013362207.1 or WP_041487457.1

10. Phosphoribosylanthranilate isomerase (irreversible) (PRAIi), EC 5.3.1.24
   N-(5-Phospho-D-ribosyl)anthranilate → 1-(2-Carboxyphenylamino)-1-deoxy-D-ribulose 5-phosphate  (cytosol)
   Genes: WP_013362203.1

11. Indole-3-glycerol-phosphate synthase (IGPS), EC 4.1.1.48
   1-(2-Carboxyphenylamino)-1-deoxy-D-ribulose 5-phosphate + H+ → C'-(3-Indolyl)-glycerol 3-phosphate + CO2 + H2O  (cytosol)
   Genes: WP_013362204.1

12. Tryptophan synthase (indoleglycerol phosphate) (TRPS1), EC 4.2.1.20
   C'-(3-Indolyl)-glycerol 3-phosphate + L-Serine → Glyceraldehyde 3-phosphate + H2O + L-Tryptophan  (cytosol)
   Genes: WP_013362191.1 and WP_013362200.1

13. Tryptophan synthase (indoleglycerol phosphate) (TRPS3), EC 4.2.1.20
   C'-(3-Indolyl)-glycerol 3-phosphate → Glyceraldehyde 3-phosphate + Indole  (cytosol)
   Genes: WP_013362200.1

14. Tryptophan synthase (indole) (TRPS2), EC 4.2.1.20
   Indole + L-Serine → H2O + L-Tryptophan  (cytosol)
   Genes: WP_013362191.1

15. Phenylalanine transaminase (PHETA1), EC 2.6.1.9
   2-Oxoglutarate + L-Phenylalanine ⇌ L-Glutamate + Phenylpyruvate  (cytosol)
   Genes: WP_013360653.1 or WP_013360741.1 or WP_013361452.1 or WP_013362144.1

16. Tyrosine transaminase (TYRTA), EC 2.6.1.1, 2.6.1.5, 2.6.1.57
   2-Oxoglutarate + L-Tyrosine ⇌ 3-(4-Hydroxyphenyl)pyruvate + L-Glutamate  (cytosol)
   Genes: WP_013360653.1 or WP_013360741.1 or WP_013361452.1 or WP_013362144.1

17. Indolepyruvate ferredoxin oxidoreductase (hydroxyphenylpyvurate) (IOR3b)
   3-(4-Hydroxyphenyl)pyruvate + CoA + Ferredoxin (oxidized form 4:2) ⇌ CO2 + H+ + 4 Hydroxyphenylacetyl CoA C29H42N7O18P3S + Ferredoxin (reduced form 4:2)  (cytosol)
   Genes: (WP_013360428.1 and WP_013360429.1) or (WP_013360710.1 and WP_013360711.1 and WP_013361369.1 and WP_013361372.1)

18. Indolepyruvate ferredoxin oxidoreductase (phenylpyvurate) (IOR2b)
   CoA + Phenylpyruvate + Ferredoxin (oxidized form 4:2) ⇌ CO2 + H+ + Phenylacetyl-CoA + Ferredoxin (reduced form 4:2)  (cytosol)
   Genes: (WP_013360428.1 and WP_013360429.1) or (WP_013360710.1 and WP_013360711.1 and WP_013361369.1 and WP_013361372.1)

19. Indolepyruvate ferredoxin oxidoreductase (IORb)
   CoA + Indolepyruvate + Ferredoxin (oxidized form 4:2) ⇌ CO2 + H+ + Ferredoxin (reduced form 4:2) + S-2-(indol-3-yl)acetyl-CoA  (cytosol)
   Genes: (WP_013360428.1 and WP_013360429.1) or (WP_013360710.1 and WP_013360711.1 and WP_013361369.1 and WP_013361372.1)

20. Chorismate mutase (CHORM), EC 5.4.99.5
   Chorismate → Prephenate  (cytosol)
   Genes: WP_013360868.1 or WP_013360871.1 or WP_013361970.1 or WP_013361978.1

21. Prephenate dehydrogenase (PPND), EC 1.3.1.12
   NAD+ + Prephenate → 3-(4-Hydroxyphenyl)pyruvate + CO2 + NADH  (cytosol)
   Genes: WP_013360869.1

22. Prephenate dehydratase (PPNDH), EC 4.2.1.91
   H+ + Prephenate → CO2 + H2O + Phenylpyruvate  (cytosol)
   Genes: WP_013360871.1